One subsystem of C3R15 (sirno/niche_expansion_data), a genome-scale metabolic model of an organism or community that the file does not name: 3 reactions.
The model file names no subsystems; reactions are grouped by the subsystem or pathway that their identifiers have in BiGG, VMH, KEGG or MetaCyc, so a group may be only a fragment of its pathway.

1. Galactose 1 phosphate uridylyltransferase, EC 2.7.7.64
   Alpha-D-Galactose 1-phosphate + H+ + UTP <-> Diphosphate + UDPgalactose  (cytosol)

2. Beta-glucuronidase (tryptophanyl)
   H2O + Tryptophanyl-beta-D-glucuronide -> D-Glucuronate + H+ + L-Tryptophan  (cytosol)

3. Glucuronosyltransferase (tryptophanyl)
   L-Tryptophan + UDP-D-glucuronate <-> UDP + Tryptophanyl-beta-D-glucuronide  (cytosol)

Subsystem: Galactose metabolism